One subsystem of blankName (saracardoso/Metabolic_Models), a genome-scale metabolic model of Homo sapiens: 65 reactions and 53 genes.

- citrulline + H+ + Pi => carbamoyl-phosphate + ornithine in the mitochondria. MAR03809 (EC 2.1.3.3), encoded by OTC. PMID 12788037, 893420. Rhea 19516, 19513; KEGG R01398; MetaNetX MNXR102137. Closed in the default model.
- AKG + ornithine => glutamate + L-glutamate 5-semialdehyde in the mitochondria. MAR03807 (EC 2.6.1.13), encoded by OAT. PMID 11465067, 3816496, 6819292. KEGG R00667; MetaNetX MNXR102220. Closed in the default model.
- glutamate + 2 H+ + NADH <=> H2O + L-glutamate 5-semialdehyde + NAD+ in the mitochondria. MAR03806 (EC 1.5.1.12), encoded by ALDH4A1. PMID 1286669, 2211729. Rhea 30238, 30235; KEGG R00245; MetaNetX MNXR103352.
- ATP + glutamate => ADP + glutamyl-5-phosphate in the mitochondria. MAR03895 (EC 2.7.2.11), encoded by ALDH18A1. PMID 10736367, 8761662. KEGG R00239; MetaNetX MNXR100277.
- glutamyl-5-phosphate + H+ + NADPH => L-glutamate 5-semialdehyde + NADP+ + Pi in the mitochondria. MAR03897 (EC 1.2.1.41), encoded by ALDH18A1. PMID 10736367, 8761662. KEGG R03313; MetaNetX MNXR99896.
- acetyl-CoA + glutamate => CoA + H+ + N-acetyl-L-glutamate in the mitochondria. MAR08416, encoded by NAGS. Rhea 24293, 24292; KEGG R00259; MetaNetX MNXR95259. Closed in the default model.
- arginine + H2O => ornithine + urea in the cytosol. MAR03816 (EC 3.5.3.1), encoded by ARG2 or ARG1. PMID 12055339, 3583682, 743206, 9144563. KEGG R00551; MetaNetX MNXR95945.
- H+ + ornithine => CO2 + putrescine in the cytosol. MAR04212 (EC 4.1.1.17), encoded by ODC1. PMID 10623504, 15670771, 6853503, 8608396. Rhea 22965, 22964; KEGG R00670; MetaNetX MNXR102209. Closed in the default model.
- putrescine + S-adenosylmethioninamine => 5-methylthioadenosine + H+ + spermidine in the cytosol. MAR04075 (EC 2.5.1.16), encoded by SRM. PMID 2730590, 3109311. Rhea 12722, 12721; KEGG R01920; MetaNetX MNXR95860.
- 5-methylthioadenosine + Pi => adenine + methylthioribose-1p in the cytosol. MAR05384 (EC 2.4.2.28), encoded by MTAP. PMID 1903946, 415762, 5378381, 7732755. Rhea 11853, 11852; KEGG R01402; MetaNetX MNXR101745.
- S-adenosylmethioninamine + spermidine => 5-methylthioadenosine + H+ + spermine in the cytosol. MAR04077 (EC 2.5.1.16, 2.5.1.22), encoded by SMS or SRM. PMID 2730590, 3109311. KEGG R02869; MetaNetX MNXR96042.
- CoA + H+ + N1-acetylspermidine <=> acetyl-CoA + spermidine in the cytosol. MAR06938 (EC 2.3.1.57), encoded by SAT1 or SAT2. PMID 10978316. MetaNetX MNXR104491.
- CoA + H+ + N8-acetylspermidine <=> acetyl-CoA + spermidine in the cytosol. MAR06940, no gene assigned. MetaNetX MNXR104492.
- acetyl-CoA + putrescine => CoA + H+ + N-acetylputrescine in the cytosol. MAR08603 (EC 2.3.1.57), encoded by SAT1 or SAT2. Rhea 25182, 25181; KEGG R01154; MetaNetX MNXR103335.
- H2O + N-acetylputrescine + O2 => H+ + H2O2 + N4-acetylaminobutanal + NH3 in the cytosol. MAR08604 (EC 1.4.3.4), encoded by AOC1 or MAOB or AOC3 or AOC2 or MAOA. KEGG R04025; MetaNetX MNXR95900.
- H2O + N4-acetylaminobutanal + NAD+ => 4-acetamidobutanoate + 2 H+ + NADH in the cytosol. MAR08605 (EC 1.2.1.3), encoded by ALDH3A2 or ALDH2 or ALDH1B1 or ALDH9A1 or ALDH7A1. KEGG R05050; MetaNetX MNXR101805.
- dehydrospermidine + H+ + NADH <=> NAD+ + spermidine in the cytosol. MAR06965 (EC 2.5.1.46), encoded by DHPS. PMID 9188485, 9188485, 9188485, 9188485. Rhea 19908, 19905; KEGG R07477; MetaNetX MNXR103562.
- H2O + O2 + putrescine => 4-aminobutanal + H+ + H2O2 + NH3 in the cytosol. MAR08606 (EC 1.4.3.22), encoded by AOC1 or AOC2. KEGG R01151; MetaNetX MNXR103334. Closed in the default model.
- H2O + N-acetylornithine <=> acetate + ornithine in the cytosol. MAR08425 (EC 3.5.1.14), encoded by ABHD14A-ACY1 or ACY1. KEGG R00669; MetaNetX MNXR95377.
- arginine + H2O => citrulline + H+ + NH3 in the cytosol. MAR03832 (EC 3.5.3.6), no gene assigned. KEGG R00552. Closed in the default model.
- CO2 + H2O => H+ + HCO3- in the mitochondria. MAR03956 (EC 4.2.1.1), encoded by CA5B or CA5A. Rhea 10750, 10748; KEGG R10092; MetaNetX MNXR100482.
- H+ + SAM => CO2 + S-adenosylmethioninamine in the cytosol. MAR04073 (EC 4.1.1.50), encoded by AMD1. PMID 1764068. Rhea 15982, 15981; KEGG R00178; MetaNetX MNXR95455.
- arginine + H+ + NADPH + O2 => H2O + N-(omega)-hydroxyarginine + NADP+ in the cytosol. MAR04190 (EC 1.14.13.39), encoded by NOS2 or NOS1 or NOS3. PMID 11125020, 7515853. KEGG R00558; MetaNetX MNXR102006, MNXR106582. Closed in the default model.
- 2 N-(omega)-hydroxyarginine + NADPH + 2 O2 => 2 citrulline + H+ + 2 H2O + NADP+ + 2 NO in the cytosol. MAR03993 (EC 1.14.13.39), encoded by NOS2 or NOS1 or NOS3. KEGG R00111; MetaNetX MNXR102007, MNXR106395. Closed in the default model.
- arginine + H+ => agmatine + CO2 in the mitochondria. MAR04191 (EC 4.1.1.19), encoded by AZIN2. PMID 10800966, 14738999. KEGG R00566; MetaNetX MNXR95940. Closed in the default model.
- agmatine + H2O => putrescine + urea in the mitochondria. MAR04424 (EC 3.5.3.11), encoded by AGMAT. PMID 11804860, 14648699. Rhea 13930, 13929; KEGG R01157; MetaNetX MNXR95554. Closed in the default model.
- H+ + ornithine => CO2 + putrescine in the extracellular. MAR04422 (EC 4.1.1.17), encoded by ODC1. PMID 10623504, 15670771, 6853503, 8608396. Rhea 22965, 22964; KEGG R00670; MetaNetX MNXR102209. Closed in the default model.
- H2O + O2 + putrescine => 4-aminobutanal + H+ + H2O2 + NH3 in the extracellular. MAR04423 (EC 1.4.3.10, 1.4.3.6), encoded by AOC1 or AOC3 or AOC2. PMID 12072962, 15795708, 17006978, 6403048. KEGG R01151; MetaNetX MNXR103334.
- creatine + H+ + SAH => guanidinoacetate + SAM in the cytosol. MAR04583 (EC 2.1.1.2), encoded by GAMT. PMID 11165387, 12969151, 13192118, 15465786, 8547310. KEGG R01883; MetaNetX MNXR107215, MNXR99917. Closed in the default model.
- H2O + O2 + spermine => H+ + H2O2 + NH3 + spermine monoaldehyde in the extracellular. MAR06932 (EC 1.4.3.6, 1.4.3.21, 1.4.3.22), encoded by AOC1 or AOC3 or AOC2. PMID 7040832, 10047787. MetaNetX MNXR103467. Closed in the default model.
- H2O + O2 + spermine monoaldehyde => H+ + H2O2 + NH3 + spermine dialdehyde in the extracellular. MAR06935 (EC 1.4.3.6, 1.4.3.21, 1.4.3.22), encoded by AOC1 or AOC3 or AOC2. PMID 10047787, 7040832. MetaNetX MNXR103472. Closed in the default model.
- H2O + O2 + spermidine => H+ + H2O2 + NH3 + spermidine monoaldehyde 1 in the extracellular. MAR06942 (EC 1.4.3.6, 1.4.3.21, 1.4.3.22), encoded by AOC1 or AOC3 or AOC2. PMID 10047787, 7040832. MetaNetX MNXR103473. Closed in the default model.
- H2O + O2 + spermidine monoaldehyde 1 => H+ + H2O2 + NH3 + spermidine dialdehyde in the extracellular. MAR06948 (EC 1.4.3.6, 1.4.3.21, 1.4.3.22), encoded by AOC1 or AOC3 or AOC2. PMID 7040832, 10047787. MetaNetX MNXR103885. Closed in the default model.
- H2O + O2 + spermidine => H+ + H2O2 + NH3 + spermidine monoaldehyde 2 in the extracellular. MAR06945 (EC 1.4.3.6, 1.4.3.21, 1.4.3.22), encoded by AOC1 or AOC3 or AOC2. PMID 7040832, 10047787. MetaNetX MNXR103468. Closed in the default model.
- H2O + O2 + spermidine monoaldehyde 2 => H+ + H2O2 + NH3 + spermidine dialdehyde in the extracellular. MAR06951 (EC 1.4.3.6, 1.4.3.21, 1.4.3.22), encoded by AOC1 or AOC3 or AOC2. PMID 10047787, 7040832. MetaNetX MNXR103469. Closed in the default model.
- 1,3-diaminopropane + 1-pyrroline <=> dehydrospermidine in the cytosol. MAR06966 (EC 2.5.1.46), encoded by DHPS. PMID 9188485, 9188485, 9188485, 9188485. MetaNetX MNXR103563.
- arginine + H2O => ornithine + urea in the mitochondria. MAR08426 (EC 3.5.3.1), encoded by ARG2 or ARG1. KEGG R00551; MetaNetX MNXR95945. Closed in the default model.
- ADP + creatine-phosphate + H+ => ATP + creatine in the mitochondria. MAR08427 (EC 2.7.3.2), encoded by CKM or CKMT2 or CKB or CKMT1A or CKMT1B. MetaNetX MNXR96757. Closed in the default model.
- creatine-phosphate => creatinine + Pi in the cytosol. MAR08431, no gene assigned. MetaNetX MNXR96917.
- FAD + sarcosine + THF => 5,10-methylene-THF + FADH2 + glycine in the mitochondria. MAR08432 (EC 1.5.8.3), encoded by SARDH. MetaNetX MNXR104274. Closed in the default model.
- 2,3-diketo-5-methylthiopentyl-1-phosphate + H2O + O2 => 4-methylthio-2-oxobutanoic acid + formate + 2 H+ + Pi in the cytosol. 2, 3-Diketo-5-Methylthio-1-Phosphopentane Degradation Reaction, no gene assigned. PMID 2543672. MetaNetX MNXR97497. Closed in the default model.
- 4-methylthio-2-oxobutanoic acid + glutamine + 2 H+ => glutamate + methionine in the cytosol. MAR08607, no gene assigned. MetaNetX MNXR105128.
- arginine + 2 NADPH + 2 O2 => citrulline + 2 H2O + 2 NADP+ + NO in the cytosol. L-Arginine, NADPH:Oxygen Oxidoreductase (Nitric-Oxide-Forming) (EC 1.14.13.39), encoded by NOS2 or NOS1 or NOS3. PMID 11125020, 7515853.
- 1-pyrroline-5-carboxylate + H+ + H2O => L-glutamate 5-semialdehyde in the cytosol. MAR03819 (EC 1.5.1.12), encoded by ALDH4A1. KEGG R03314; MetaNetX MNXR99897. Closed in the default model.
- 1-pyrroline-5-carboxylate + H+ + H2O => L-glutamate 5-semialdehyde in the mitochondria. MAR03820 (EC 1.5.1.12), encoded by ALDH4A1. PMID 1286669, 2211729, 8621661. KEGG R03314; MetaNetX MNXR99897. Closed in the default model.
- 1-pyrroline-5-carboxylate + 2 H+ + NADPH => NADP+ + proline in the cytosol. MAR03833 (EC 1.5.1.2), encoded by PYCR3 or PYCR2 or PYCR1 or LEFTY1. PMID 12514185, 2722838, 3768405, 6250440. KEGG R01251; MetaNetX MNXR102302. Closed in the default model.
- AKG + O2 + proline => CO2 + succinate + trans-4-hydroxy-L-proline in the cytosol. MAR04776 (EC 1.14.11.2), encoded by P4HA2 or P4HA1 or P4HA3. KEGG R01252; MetaNetX MNXR103186.
- NAD+ + trans-4-hydroxy-L-proline => 2 H+ + L-1-pyrroline-3-hydroxy-5-carboxylate + NADH in the cytosol. MAR04778 (EC 1.5.1.2), encoded by PYCR3 or PYCR2 or PYCR1 or LEFTY1. PMID 12514185, 3768405, 6250440, 675382. KEGG R03291; MetaNetX MNXR100698. Closed in the default model.
- NADP+ + trans-4-hydroxy-L-proline => 2 H+ + L-1-pyrroline-3-hydroxy-5-carboxylate + NADPH in the cytosol. MAR04780 (EC 1.5.1.2), encoded by PYCR3 or PYCR2 or PYCR1 or LEFTY1. PMID 12514185, 3768405, 6250440, 675382. KEGG R03293; MetaNetX MNXR100699. Closed in the default model.
- FAD + proline => 1-pyrroline-5-carboxylate + FADH2 + H+ in the cytosol. MAR08610 (EC 1.5.99.8), encoded by PRODH2. KEGG R10507; MetaNetX MNXR103187. Closed in the default model.
- 1-pyrroline-5-carboxylate + 2 H+ + NADH => NAD+ + proline in the cytosol. MAR03835 (EC 1.5.1.2), encoded by PYCR3 or PYCR2 or PYCR1 or LEFTY1. PMID 12376638, 12514185, 16730026, 3768405, 6250440, 9003320. KEGG R01248; MetaNetX MNXR102303. Closed in the default model.
- 1-pyrroline-5-carboxylate + 2 H+ + NADH => NAD+ + proline in the mitochondria. MAR03837 (EC 1.5.1.2), encoded by PYCR3 or PYCR2 or PYCR1 or LEFTY1. KEGG R01248; MetaNetX MNXR102303. Closed in the default model.
- AKG + O2 + proline => CO2 + succinate + trans-4-hydroxy-L-proline in the mitochondria. MAR04777 (EC 1.14.11.2), encoded by P4HA2 or P4HA1 or P4HA3. KEGG R01252; MetaNetX MNXR103186. Closed in the default model.
- NAD+ + trans-4-hydroxy-L-proline => 2 H+ + L-1-pyrroline-3-hydroxy-5-carboxylate + NADH in the mitochondria. MAR04779 (EC 1.5.1.2), encoded by PYCR3 or PYCR2 or PYCR1 or LEFTY1. PMID 12514185, 3768405, 6250440, 675382. KEGG R03291; MetaNetX MNXR100698. Closed in the default model.
- 2 H2O + L-1-pyrroline-3-hydroxy-5-carboxylate + NAD+ => H+ + L-erythro-4-hydroxyglutamate + NADH in the mitochondria. MAR04784 (EC 1.5.1.12), encoded by ALDH4A1. PMID 1286669, 15535970, 2211729. KEGG R04444; MetaNetX MNXR102616. Closed in the default model.
- AKG + L-erythro-4-hydroxyglutamate => 4-hydroxy-2-oxoglutarate + glutamate in the mitochondria. MAR04786 (EC 2.6.1.1, 2.6.1.23), encoded by GOT1 or GOT2. KEGG R05052; MetaNetX MNXR109292. Closed in the default model.
- 4-hydroxy-2-oxoglutarate => glyoxalate + pyruvate in the mitochondria. MAR04787 (EC 4.1.3.16), encoded by HOGA1. KEGG R00470; MetaNetX MNXR97219. Closed in the default model.
- 2 H+ + L-erythro-4-hydroxyglutamate + NADH => H2O + L-4-hydroxyglutamate semialdehyde + NAD+ in the mitochondria. MAR08097 (EC 1.5.1.12), encoded by ALDH4A1. KEGG R05051; MetaNetX MNXR95015. Closed in the default model.
- L-erythro-4-hydroxyglutamate + OAA => 4-hydroxy-2-oxoglutarate + aspartate in the mitochondria. MAR08098 (EC 2.6.1.21), encoded by GOT2. KEGG R05053; MetaNetX MNXR109293, MNXR97910. Closed in the default model.
- 2 H2O + L-1-pyrroline-3-hydroxy-5-carboxylate + NADP+ => H+ + L-erythro-4-hydroxyglutamate + NADPH in the mitochondria. MAR04785 (EC 1.5.1.12), encoded by ALDH4A1. PMID 1286669, 2211729. KEGG R04445; MetaNetX MNXR105368. Closed in the default model.
- H+ + H2O + L-1-pyrroline-3-hydroxy-5-carboxylate => L-4-hydroxyglutamate semialdehyde in the mitochondria. MAR08096 (EC 1.5.1.12), encoded by ALDH4A1. KEGG R04443; MetaNetX MNXR102617. Closed in the default model.
- NADP+ + trans-4-hydroxy-L-proline => 2 H+ + L-1-pyrroline-3-hydroxy-5-carboxylate + NADPH in the mitochondria. MAR04781 (EC 1.5.1.2), encoded by PYCR3 or PYCR2 or PYCR1 or LEFTY1. PMID 12514185, 3768405, 6250440, 675382. KEGG R03293; MetaNetX MNXR100699. Closed in the default model.
- FAD + proline => 1-pyrroline-5-carboxylate + FADH2 + H+ in the mitochondria. MAR08611 (EC 1.5.99.8), encoded by PRODH or PRODH2. KEGG R10507; MetaNetX MNXR103187. Closed in the default model.
- 1-pyrroline-5-carboxylate + H+ + ubiquinol => proline + ubiquinone in the mitochondria. MAR03838 (EC 1.5.99.8), encoded by PRODH or PRODH2. PMID 18506409. Closed in the default model.
- 1-pyrroline-5-carboxylate + 2 H+ + NADPH => NADP+ + proline in the mitochondria. MAR08609 (EC 1.5.1.2), encoded by PYCR3 or PYCR2 or PYCR1 or LEFTY1. KEGG R01251; MetaNetX MNXR102302. Closed in the default model.

Genes: ALDH4A1, OAT, OTC, ARG2, ARG1, PYCR3, PYCR2, PYCR1, LEFTY1, PRODH, PRODH2, ALDH18A1, CA5B, CA5A, NOS2, NOS1, NOS3, AMD1, SRM, SMS, AZIN2, ODC1, AOC1, AOC3, AOC2, AGMAT, GAMT, P4HA2, P4HA1, P4HA3, GOT1, GOT2, HOGA1, MTAP, SAT1, SAT2, DHPS, NAGS, ABHD14A-ACY1, ACY1, CKM, CKMT2, CKB, CKMT1A, CKMT1B, SARDH, MAOB, MAOA, ALDH3A2, ALDH2, ALDH1B1, ALDH9A1, ALDH7A1

Subsystem: Arginine and proline metabolism